Glyoxylate and dicarboxylate metabolism in Saccharomyces cerevisiae S288C
Subsystem of Model Exported from COBRA Toolbox (hongzhonglu/yeast_GEM_multi_omics_analysis), a genome-scale metabolic model of Saccharomyces cerevisiae S288C. It holds 8 reactions and 4 genes.

1. catalase
   2 hydrogen peroxide → 2 H2O + oxygen  (cytoplasm)
   Genes: CTT1
   Note: KEGG ID curated (PR #220)

2. catalase
   2 hydrogen peroxide → 2 H2O + oxygen  (cytoplasm)
   Genes: CTA1

3. formate dehydrogenase
   formate + NAD → carbon dioxide + NADH  (cytoplasm)
   Genes: FDH1

4. oxalate:CoA ligase (AMP-forming)
   ATP + coenzyme A + Oxalate ⇌ AMP + diphosphate + Oxalyl-CoA  (cytoplasm)
   Genes: PCS60
   Note: added after new annotation (PR #142)

5. 2-phosphoglycolate phosphohydrolase
   H2O + 2-phosphoglycolate → phosphate + glycolate  (cytoplasm)

6. 3-oxalomalate glyoxylate-lyase (oxaloacetate-forming)
   3-oxalomalate(3-) ⇌ glyoxylate + oxaloacetate  (cytoplasm)

7. seed:rxn00681
   coenzyme A + H+ + 2-hydroxyglutarate ⇌ glyoxylate + H2O + propionyl-CoA  (cytoplasm)
   Note: metabolites observed in metabolomics data (PR #156) | model.S(400,3932) curated (PR #222) | model.S(601,3932) curated (PR #222) | model.S(610,3932) curated (PR #222)

8. malate/beta-methylmalate synthase
   glyoxylate + H2O + propionyl-CoA → coenzyme A + H+ + (2R,3S)-3-methylmalate  (cytoplasm)
   Note: metabolites observed in metabolomics data (PR #156)

Genes: CTT1, CTA1, FDH1, PCS60